One subsystem of Path2Models BMID000000142792, a genome-scale metabolic model of Chlamydia trachomatis L1/224: 17 reactions and 18 genes.
The model assigns no subsystems; reactions are grouped by the KEGG pathway of their KEGG reaction, so a group may be only a fragment of its pathway. Arrows are two-way because the pipeline did not curate directions.

1. L-serine hydro-lyase [adding 1-C-(indol-3-yl)glycerol 3-phosphate; L-tryptophan and glyceraldehyde-3-phosphate-forming], EC 4.2.1.20
   H2O + D-glyceraldehyde 3-phosphate + L-tryptophan zwitterion <-> L-serine + (1S,2R)-1-C-(indol-3-yl)glycerol 3-phosphate(2-)  (intracellular)
   Genes: L1224_00170 or L1224_00171 or MetaCyc_GJU4_176_MONOMER
   KEGG R02722

2. (1S,2R)-1-C-(indol-3-yl)glycerol 3-phosphate D-glyceraldehyde-3-phosphate-lyase, EC 4.1.2.8, 4.2.1.20
   indole + D-glyceraldehyde 3-phosphate <-> (1S,2R)-1-C-(indol-3-yl)glycerol 3-phosphate(2-)  (intracellular)
   Genes: L1224_00171 or MetaCyc_GJU4_176_MONOMER
   KEGG R02340

3. 1-(2-Carboxyphenylamino)-1-deoxy-D-ribulose-5-phosphate carboxy-lyase(cyclizing), EC 4.1.1.48
   H(+) + 1-(2-carboxylatophenylamino)-1-deoxy-D-ribulose 5-phosphate(3-) <-> CO(2) + H2O + (1S,2R)-1-C-(indol-3-yl)glycerol 3-phosphate(2-)  (intracellular)
   Genes: MetaCyc_GJU4_345_MONOMER
   KEGG R03508

4. L-serine hydro-lyase (adding indole; L-tryptophan-forming), EC 4.2.1.122, 4.2.1.20
   H2O + L-tryptophan zwitterion <-> indole + L-serine  (intracellular)
   Genes: L1224_00170 or L1224_00171 or MetaCyc_GJU4_176_MONOMER
   KEGG R00674

5. Phosphoenolpyruvate:D-erythrose-4-phosphate C-(1-carboxyvinyl)transferase (phosphate hydrolysing, 2-carboxy-2-oxoethyl-forming), EC 2.5.1.54, 4.1.2.15
   H2O + D-erythrose 4-phosphate(2-) + phosphoenolpyruvate <-> 7-phospho-2-dehydro-3-deoxy-D-arabino-heptonate + phosphate  (intracellular)
   Genes: L1224_00396 or MetaCyc_GJU4_403_MONOMER
   KEGG R01826

6. 2-Dehydro-3-deoxy-D-arabino-heptonate 7-phosphate phosphate-lyase (cyclyzing), EC 4.2.3.4, 4.6.1.3
   (-)-3-dehydroquinate + phosphate <-> 7-phospho-2-dehydro-3-deoxy-D-arabino-heptonate  (intracellular)
   Genes: L1224_00383 or MetaCyc_GJU4_390_MONOMER
   KEGG R03083

7. Phosphoenolpyruvate:3-phosphoshikimate 5-O-(1-carboxyvinyl)-transferase, EC 2.5.1.19
   3-phosphoshikimate + phosphoenolpyruvate <-> 5-O-(1-carboxylatovinyl)-3-phosphonatoshikimate + phosphate  (intracellular)
   Genes: L1224_00380 or MetaCyc_GJU4_387_MONOMER
   KEGG R03460

8. 5-O-(1-Carboxyvinyl)-3-phosphoshikimate phosphate-lyase (chorismate-forming), EC 4.2.3.5
   chorismate(2-) + phosphate <-> 5-O-(1-carboxylatovinyl)-3-phosphonatoshikimate  (intracellular)
   Genes: L1224_00382 or MetaCyc_GJU4_389_MONOMER
   KEGG R01714

9. ATP:shikimate 3-phosphotransferase, EC 2.7.1.71
   H(+) + 3-phosphoshikimate + ADP <-> ATP + shikimate  (intracellular)
   Genes: L1224_00381 or MetaCyc_GJU4_388_MONOMER
   KEGG R02412

10. Shikimate:NADP+ 3-oxidoreductase, EC 1.1.1.25, 1.1.1.282
   H(+) + NADPH + 3-Dehydroshikimate <-> NADP(+) + shikimate  (intracellular)
   Genes: L1224_00384 or MetaCyc_GJU4_391_MONOMER
   KEGG R02413

11. Shikimate:pyrroloquinoline-quinone 3-oxidoreductase, EC 1.1.5.8, 1.1.99.25
   3-Dehydroshikimate + pyrroloquinoline quinol(3-) <-> pyrroloquinoline quinone + shikimate  (intracellular)
   Genes: L1224_00384
   KEGG R02415

12. shikimate:NAD+ 3-oxidoreductase, EC 1.1.1.-, 1.1.1.25, 1.1.1.282
   H(+) + NADH(2-) + 3-Dehydroshikimate <-> shikimate + NAD(+)  (intracellular)
   Genes: L1224_00384
   KEGG R06847

13. 3-Dehydroquinate hydro-lyase, EC 4.2.1.10
   H2O + 3-Dehydroshikimate <-> (-)-3-dehydroquinate  (intracellular)
   Genes: L1224_00384 or MetaCyc_GJU4_391_MONOMER
   KEGG R03084

14. N-(5-Phospho-D-ribosyl)anthranilate:pyrophosphate phosphoribosyl-transferase, EC 2.4.2.18
   anthranilate + 5-phosphoribosyl diphosphate <-> diphosphate(3-) + N-(5-phosphonato-beta-D-ribosyl)anthranilate  (intracellular)
   KEGG R01073

15. N-(5-Phospho-beta-D-ribosyl)anthranilate ketol-isomerase, EC 5.3.1.24
   N-(5-phosphonato-beta-D-ribosyl)anthranilate <-> 1-(2-carboxylatophenylamino)-1-deoxy-D-ribulose 5-phosphate(3-)  (intracellular)
   Genes: L1224_00337 or MetaCyc_GJU4_345_MONOMER
   KEGG R03509

16. L-Phenylalanine:2-oxoglutarate aminotransferase, EC 2.6.1.1, 2.6.1.24, 2.6.1.42, 2.6.1.5, 2.6.1.57, 2.6.1.58, 2.6.1.60, 2.6.1.7, 2.6.1.9
   2-oxoglutarate + L-phenylalanine <-> keto-phenylpyruvate + L-glutamate  (intracellular)
   Genes: MetaCyc_GJU4_672_MONOMER
   KEGG R00694

17. Chorismate pyruvate-lyase (amino-accepting), EC 4.1.3.27
   H(+) + anthranilate + pyruvate + L-glutamate <-> chorismate(2-) + L-glutamine zwitterion  (intracellular)
   KEGG R00986

Subsystem: Phenylalanine, tyrosine and tryptophan biosynthesis